Lactobacillus capillatus DSM 19910 (Tjmoutinho/Lactobacillus): Fatty acid biosynthesis
Organism: Liquorilactobacillus capillatus DSM 19910
18 reactions and 5 genes.
The model file names no subsystems; reactions are grouped by the subsystem or pathway that their identifiers have in BiGG, VMH, KEGG or MetaCyc, so a group may be only a fragment of its pathway.

reaction | equation | compartment | EC | gene rule | PMID
Dodecanoyl-[acyl-carrier protein]:malonyl-CoA C-acyltransferase(decarboxylating, oxoacyl- and enoyl-reducing) | NADH + 2 H+ + (2E)-Dodecenoyl-[acp] → NAD + Dodecanoyl-ACP | cytosol | 1.3.1.9, 2.3.1.86 | 1423731_._3_._peg_._325 | -
dodecanoyl-[acyl-carrier-protein]:malonyl-[acyl-carrier-protein] C-acyltransferase (decarboxylating) | Dodecanoyl-ACP + Malonyl-acyl-carrierprotein- → CO2 + 3-oxotetradecanoyl-acp + ACP | cytosol | 2.3.1.179, 2.3.1.180, 2.3.1.41 | (1423731_._3_._peg_._315 or 1423731_._3_._peg_._440) and 1423731_._3_._peg_._319 | -
[Acyl-carrier-protein] acetyltransferase | CoA + H+ + hexadecanoyl-acp ⇌ Palmitoyl-CoA + ACP | cytosol | - | 1423731_._3_._peg_._317 | -
Malonyl-CoA:[acyl-carrier-protein] S-malonyltransferase | H+ + Malonyl-CoA + ACP ⇌ CoA + Malonyl-acyl-carrierprotein- | cytosol | 2.3.1.39, 2.3.1.85, 2.3.1.86 | 1423731_._3_._peg_._317 | -
butyryl-[acyl-carrier protein]:malonyl-[acyl-carrier-protein] C-acyltransferase (decarboxylating) | Butyryl-ACP + Malonyl-acyl-carrierprotein- → CO2 + 3-Oxohexanoyl-[acp] + ACP | cytosol | 2.3.1.179, 2.3.1.180, 2.3.1.41 | (1423731_._3_._peg_._315 or 1423731_._3_._peg_._440) and 1423731_._3_._peg_._319 | -
acetyl-CoA:[acyl-carrier-protein] S-acetyltransferase | Acetyl-CoA + ACP ⇌ CoA + Acetyl-ACP | cytosol | 2.3.1.179, 2.3.1.180, 2.3.1.38 | (1423731_._3_._peg_._315 or 1423731_._3_._peg_._440) and 1423731_._3_._peg_._319 | -
Acyl-[acyl-carrier-protein]:malonyl-[acyl-carrier-protein] C-acyltransferase (decarboxylating) | Malonyl-acyl-carrierprotein- + Acetyl-ACP → CO2 + Acetoacetyl-ACP + ACP | cytosol | 2.3.1.179, 2.3.1.180, 2.3.1.41 | (1423731_._3_._peg_._315 or 1423731_._3_._peg_._440) and 1423731_._3_._peg_._319 | -
hexanoyl-[acyl-carrier protein]:malonyl-[acyl-carrier-protein] C-acyltransferase (decarboxylating) | H+ + Hexanoyl-ACP + Malonyl-acyl-carrierprotein- → CO2 + 3-oxooctanoyl-acp + ACP | cytosol | 2.3.1.179, 2.3.1.180, 2.3.1.41 | (1423731_._3_._peg_._315 or 1423731_._3_._peg_._440) and 1423731_._3_._peg_._319 | -
Decanoyl-[acyl-carrier protein]:malonyl-[acyl-carrier-protein] C-acyltransferase (decarboxylating) | Decanoyl-ACP + Malonyl-acyl-carrierprotein- → CO2 + 3-oxododecanoyl-acp + ACP | cytosol | 2.3.1.179, 2.3.1.180, 2.3.1.41 | (1423731_._3_._peg_._315 or 1423731_._3_._peg_._440) and 1423731_._3_._peg_._319 | -
Tetradecanoyl-[acyl-carrier protein]:malonyl-[acyl-carrier-protein] C-acyltransferase (decarboxylating) | Myristoyl-ACP + Malonyl-acyl-carrierprotein- → CO2 + 3-oxohexadecanoyl-acp + ACP | cytosol | 2.3.1.179, 2.3.1.180, 2.3.1.41 | (1423731_._3_._peg_._315 or 1423731_._3_._peg_._440) and 1423731_._3_._peg_._319 | -
Octanoyl-[acyl-carrier protein]:malonyl-[acyl-carrier-protein] C-acyltransferase (decarboxylating) | Octanoyl-ACP + Malonyl-acyl-carrierprotein- → CO2 + 3-oxodecanoyl-acp + ACP | cytosol | 2.3.1.179, 2.3.1.180, 2.3.1.41 | (1423731_._3_._peg_._315 or 1423731_._3_._peg_._440) and 1423731_._3_._peg_._319 | -
Decanoyl-[acyl-carrier protein]:malonyl-CoA C-acyltransferase(decarboxylating, oxoacyl- and enoyl-reducing) | NADH + 2 H+ + (2E)-Decenoyl-[acp] → NAD + Decanoyl-ACP | cytosol | 1.3.1.9, 2.3.1.86 | 1423731_._3_._peg_._325 | -
Butyryl-[acyl-carrier protein]:malonyl-CoA C-acyltransferase(decarboxylating, oxoacyl- and enoyl-reducing) | NADH + 2 H+ + But-2-enoyl-[acyl-carrier protein] → NAD + Butyryl-ACP | cytosol | 1.3.1.9, 2.3.1.86 | 1423731_._3_._peg_._325 | -
rxn07579 | NADH + H+ + (2E)-Octadecenoyl-[acp] ⇌ NAD + Stearoyl-[acyl-carrier protein] | cytosol | 1.3.1.-, 1.3.1.9 | 1423731_._3_._peg_._325 | -
Octanoyl-[acyl-carrier protein]:malonyl-CoA C-acyltransferase(decarboxylating, oxoacyl- and enoyl-reducing) | NADH + H+ + (2E)-Octenoyl-[acp] → NAD + Octanoyl-ACP | cytosol | 1.3.1.9, 2.3.1.86 | 1423731_._3_._peg_._325 | -
Hexadecanoyl-[acyl-carrier protein]:malonyl-CoA C-acyltransferase(decarboxylating, oxoacyl- and enoyl-reducing) | NADH + H+ + (2E)-Hexadecenoyl-[acp] → NAD + hexadecanoyl-acp | cytosol | 1.3.1.9, 2.3.1.86 | 1423731_._3_._peg_._325 | -
Tetradecanoyl-[acyl-carrier protein]:malonyl-CoA C-acyltransferase(decarboxylating, oxoacyl- and enoyl-reducing) | NADH + 2 H+ + (2E)-Tetradecenoyl-[acp] → NAD + Myristoyl-ACP | cytosol | 1.3.1.9, 2.3.1.86 | 1423731_._3_._peg_._325 | -
Hexanoyl-[acyl-carrier protein]:malonyl-CoA C-acyltransferase(decarboxylating, oxoacyl- and enoyl-reducing) | NADH + H+ + (2E)-Hexenoyl-[acp] → NAD + Hexanoyl-ACP | cytosol | 1.3.1.9, 2.3.1.86 | 1423731_._3_._peg_._325 | -

Genes: 1423731_._3_._peg_._315, 1423731_._3_._peg_._440, 1423731_._3_._peg_._319, 1423731_._3_._peg_._325, 1423731_._3_._peg_._317